Transport reactions in Homo sapiens (part 3 of 21)
Subsystem of blankName (saracardoso/Metabolic_Models), a genome-scale metabolic model of Homo sapiens. It holds 4034 reactions and 586 genes.

reaction | equation | compartment | EC | gene rule | PMID
MAR06109 | bilirubin [extracellular] + HCO3- [cytosol] + S-glutathionyl-2-4-dinitrobenzene [cytosol] → bilirubin [cytosol] + HCO3- [extracellular] + S-glutathionyl-2-4-dinitrobenzene [extracellular] | several | - | SLCO1A2 and SLCO1B3 | 14579113, 11076396 Closed in the default model.
MAR06243 | serotonin [cytosol] → serotonin [extracellular] | several | - | SLC22A2 or SLC22A3 or SLC29A4 or SLC22A1 | 12883891 Closed in the default model.
MAR06244 | 2 K+ [cytosol] + 2 Na+ [extracellular] + serotonin [extracellular] → 2 K+ [extracellular] + 2 Na+ [cytosol] + serotonin [cytosol] | several | - | SLC6A4 | - Closed in the default model.
MAR09612 | Na+ [extracellular] + serotonin [extracellular] → Na+ [cytosol] + serotonin [cytosol] | several | - | - | - Closed in the default model.
Serotonin Transport by Ent4 | H+ [extracellular] + serotonin [extracellular] → H+ [cytosol] + serotonin [cytosol] | several | - | SLC29A4 | - Closed in the default model.
MAR06241 | noradrenaline [cytosol] → noradrenaline [extracellular] | several | - | SLC22A2 or SLC22A3 or SLC29A4 or SLC22A1 | 12883891 Closed in the default model.
MAR06214 | GSH [cytosol] + HCO3- [cytosol] + noradrenaline [extracellular] → GSH [extracellular] + HCO3- [extracellular] + noradrenaline [cytosol] | several | - | SLCO1A2 and SLCO1B3 | 14579113 Closed in the default model.
MAR07637 | 2 ATP [cytosol] + 2 H2O [cytosol] + 3 noradrenaline [cytosol] → 2 ADP [cytosol] + 2 H+ [cytosol] + 3 noradrenaline [extracellular] + 2 Pi [cytosol] | several | - | SLC18A1 or SLC18A2 | -
MAR06242 | 2 Na+ [extracellular] + noradrenaline [extracellular] → 2 Na+ [cytosol] + noradrenaline [cytosol] | several | - | SLC6A2 or SLC6A3 | - Closed in the default model.
Secretion of Noradrenaline  via Secretory Vesicle (ATP Driven) | ATP [cytosol] + H2O [cytosol] + noradrenaline [cytosol] → ADP [cytosol] + H+ [cytosol] + noradrenaline [extracellular] + Pi [cytosol] | several | 2.7.7.18 | SLC18A1 or SLC18A2 | 12827358, 15383652 Closed in the default model.
MAR09615 | Na+ [extracellular] + noradrenaline [extracellular] → Na+ [cytosol] + noradrenaline [cytosol] | several | - | SLC6A2 or SLC6A3 | - Closed in the default model.
MAR06530 | chloride [extracellular] + 2 sulfate [cytosol] → chloride [cytosol] + 2 sulfate [extracellular] | several | - | SLC26A6 | -
MAR07699 | 2 Na+ [extracellular] + sulfate [extracellular] → 2 Na+ [cytosol] + sulfate [cytosol] | several | - | SLC13A1 or SLC13A4 | - Closed in the default model.
MAR07770 | sulfate [cytosol] ⇌ sulfate [lysosome] | several | - | - | -
Active Transport | ATP [cytosol] + H2O [cytosol] + sulfate [cytosol] → ADP [cytosol] + H+ [cytosol] + Pi [cytosol] + sulfate [extracellular] | several | 4.1.3.6 | - | 15297262 Closed in the default model.
MAR07700 | 3 Na+ [extracellular] + sulfate [extracellular] → 3 Na+ [cytosol] + sulfate [cytosol] | several | - | SLC13A1 | - Closed in the default model.
Transport of 5-Hydroxyindoleacetate | sulfate [cytosol] + 5-hydroxyindoleacetate [extracellular] ⇌ 5-hydroxyindoleacetate [cytosol] + sulfate [extracellular] | several | - | SLC4A1 | -
MAR08736 | oxalate [cytosol] + 2 sulfate [extracellular] → oxalate [extracellular] + 2 sulfate [cytosol] | several | - | SLC26A6 | - Closed in the default model.
MAR07902 | 2 HCO3- [cytosol] + oxalate [extracellular] → 2 HCO3- [extracellular] + oxalate [cytosol] | several | - | SLC26A3 or SLC26A1 or SLC26A2 | - Closed in the default model.
MAR06531 | 2 chloride [extracellular] + oxalate [cytosol] → 2 chloride [cytosol] + oxalate [extracellular] | several | - | SLC26A6 | -
MAR06331 | oxalate [cytosol] + Pi [mitochondria] → oxalate [mitochondria] + Pi [cytosol] | several | - | SLC25A10 | 14598172, 10585886, 4424886, 4441366, 5099217, 8329439 Closed in the default model.
Mitochondrial Carrier (Mc) Tcdb:2.A.29.7.2 | citrate [mitochondria] + oxalate [cytosol] → citrate [cytosol] + oxalate [mitochondria] | several | - | SLC25A1 | 14598172, 16919238, 17173541, 18406340, 8132483 Closed in the default model.
Mitochondrial Carrier (Mc) Tcdb:2.A.29.7.2 | citrate [cytosol] + succinate [mitochondria] → citrate [mitochondria] + succinate [cytosol] | several | - | SLC25A1 | 14598172, 16919238, 17173541, 18406340, 8132483 Closed in the default model.
Mitochondrial Carrier (Mc) Tcdb:2.A.29.7.2 | AKG [cytosol] + citrate [mitochondria] → AKG [mitochondria] + citrate [cytosol] | several | - | SLC25A1 | 14598172, 16919238, 17173541, 18406340, 8132483 Closed in the default model.
MAR04862 | Pi [mitochondria] + succinate [cytosol] → Pi [cytosol] + succinate [mitochondria] | several | - | SLC25A10 | 14598172, 10585886, 4424886, 4441366, 5099217, 8329439
MAR04854 | fumarate [cytosol] + succinate [mitochondria] → fumarate [mitochondria] + succinate [cytosol] | several | - | SLC25A10 | 14598172, 17173541, 18406340, 10585886, 4424886, 4441366, 5099217, 8329439 Closed in the default model.
MAR04863 | succinate [cytosol] + sulfate [mitochondria] → succinate [mitochondria] + sulfate [cytosol] | several | - | SLC25A10 | 14598172, 10585886, 4424886, 4441366, 5099217, 8329439 Closed in the default model.
Transport of Quinolinic Acid | sulfate [cytosol] + quinolinate [extracellular] ⇌ quinolinate [cytosol] + sulfate [extracellular] | several | - | SLC22A6 | -
MAR09590 | 2 H+ [extracellular] + sulfate [extracellular] → 2 H+ [cytosol] + sulfate [cytosol] | several | - | SLC26A1 or SLC26A2 | - Closed in the default model.
Transport of Methylmalonate, Antiport with Sulphate | methylmalonate [cytosol] + sulfate [extracellular] ⇌ sulfate [cytosol] + methylmalonate [extracellular] | several | - | - | 18213522
Transport of Methylmalonate, Antiport with Thio-Sulphate | methylmalonate [cytosol] + thiosulfate [extracellular] ⇌ thiosulfate [cytosol] + methylmalonate [extracellular] | several | - | - | 18213522
MAR04864 | succinate [cytosol] + sulfite [mitochondria] → succinate [mitochondria] + sulfite [cytosol] | several | - | SLC25A10 | 14598172, 10585886, 4424886, 4441366, 5099217, 8329439 Closed in the default model.
MAR03951 | Na+ [cytosol] + sulfite [cytosol] ⇌ Na+ [extracellular] + sulfite [extracellular] | several | - | - | -
Transport of Methylmalonate, Antiport with Sulphite | methylmalonate [cytosol] + sulfite [extracellular] → sulfite [cytosol] + methylmalonate [extracellular] | several | - | - | 18213522 Closed in the default model.
MAR04184 | 2 ferricytochrome C [mitochondria] + H2O [cytosol] + sulfite [cytosol] → 2 ferrocytochrome C [mitochondria] + 2 H+ [cytosol] + sulfate [cytosol] | several | 1.8.2.1 | SUOX | 17459792 Closed in the default model.
MAR06987 | succinate [cytosol] ⇌ succinate [peroxisome] | several | - | - | -
Mitochondrial Carrier (Mc) Tcdb:2.A.29.7.2 | isocitrate [mitochondria] + succinate [cytosol] → isocitrate [cytosol] + succinate [mitochondria] | several | - | SLC25A1 | 14598172, 16919238, 17173541, 18406340, 8132483 Closed in the default model.
Mitochondrial Carrier (Mc) Tcdb:2.A.29.7.2 | isocitrate [mitochondria] + oxalate [cytosol] → isocitrate [cytosol] + oxalate [mitochondria] | several | - | SLC25A1 | 14598172, 16919238, 17173541, 18406340, 8132483 Closed in the default model.
Folate Transport by OATP | folate [extracellular] + HCO3- [cytosol] → folate [cytosol] + HCO3- [extracellular] | several | - | SLCO1A2 or SLCO1B1 | - Closed in the default model.
Transport of Trans-4-Coumarate, Extracellular | 4-coumarate [cytosol] + hydroxide [extracellular] ⇌ hydroxide [cytosol] + 4-coumarate [extracellular] | several | - | SLC22A11 | 21538853, 17229912
Transport by Rfc into Extracellular Space | hydroxide [cytosol] + 5,10-methylene-THF [extracellular] ⇌ 5,10-methylene-THF [cytosol] + hydroxide [extracellular] | several | - | SLC19A1 | 12852262
MAR03950 | 5,10-methylene-THF [cytosol] → 5,10-methylene-THF [mitochondria] | several | - | - | - Closed in the default model.
Transport by ABCa11 into Extracellular Space | 5,10-methylene-THF [cytosol] + ATP [cytosol] + H2O [cytosol] → ADP [cytosol] + H+ [cytosol] + Pi [cytosol] + 5,10-methylene-THF [extracellular] | several | - | ABCB4 or ABCC2 or ABCC1 or ABCC5 or ABCG2 or ABCC11 or ABCC4 | 21568705 Closed in the default model.
Transport by Pcet into Extracellular Space | H+ [extracellular] + 5,10-methylene-THF [extracellular] → 5,10-methylene-THF [cytosol] + H+ [cytosol] | several | - | SLC46A1 | 24653705, 23609145 Closed in the default model.
Transport by Folr into Extracellular Space | 5,10-methylene-THF [extracellular] → 5,10-methylene-THF [cytosol] | several | 3.6.3.44 | FOLR1 or FOLR3 or FOLR2 | 21568705 Closed in the default model.
MAR07687 | 3 hydroxide [extracellular] + thiamin-PPP [cytosol] → 3 hydroxide [cytosol] + thiamin-PPP [extracellular] | several | - | SLC19A1 | 9602167 Closed in the default model.
Tetrahydrofolate Transport via Anion Antiport | H2O [cytosol] + THF [extracellular] → H2O [extracellular] + THF [cytosol] | several | - | SLC19A1 | 11375437, 14770311 Closed in the default model.
MAR03952 | THF [cytosol] → THF [mitochondria] | several | - | - | - Closed in the default model.
MAR08134 | THF [cytosol] ⇌ THF [lysosome] | several | - | - | -
MAR06524 | chloride [extracellular] + Na+ [extracellular] → chloride [cytosol] + Na+ [cytosol] | several | - | SLC12A3 | - Closed in the default model.
MAR06525 | chloride [extracellular] + HCO3- [cytosol] → chloride [cytosol] + HCO3- [extracellular] | several | - | SLC4A1 or CELSR3 or SLC26A4 or SLC26A3 or SLC4A9 or SLC4A3 or SLC4A2 | - Closed in the default model.
MAR06526 | 2 chloride [extracellular] + Na+ [extracellular] + NH4+ [extracellular] → 2 chloride [cytosol] + Na+ [cytosol] + NH4+ [cytosol] | several | - | SLC12A2 or SLC12A1 | - Closed in the default model.
MAR06527 | chloride [extracellular] + NH4+ [extracellular] → chloride [cytosol] + NH4+ [cytosol] | several | - | SLC12A7 or SLC12A4 or SLC12A6 | - Closed in the default model.
MAR06529 | chloride [extracellular] + 2 formate [cytosol] → chloride [cytosol] + 2 formate [extracellular] | several | - | SLC26A4 | -
MAR06038 | formate [extracellular] + L-lactate [cytosol] → formate [cytosol] + L-lactate [extracellular] | several | - | SLC16A8 or SLC16A6 or SLC16A7 or SLC16A3 or SLC16A1 or SLC16A4 or SLC16A5 | 12739169 Closed in the default model.
MAR06040 | formate [cytosol] + retinoate [extracellular] → formate [extracellular] + retinoate [cytosol] | several | - | SLC16A8 or SLC16A6 or SLC16A7 or SLC16A3 or SLC16A1 or SLC16A4 or SLC16A5 | 12739169 Closed in the default model.
MAR06039 | butyrate [cytosol] + formate [extracellular] → butyrate [extracellular] + formate [cytosol] | several | - | SLC16A8 or SLC16A6 or SLC16A7 or SLC16A3 or SLC16A1 or SLC16A4 or SLC16A5 | 12739169 Closed in the default model.
MAR00155 | butyrate [extracellular] → butyrate [cytosol] | several | - | SLC27A6 or FABP3 or SLC27A1 or CD36 or SLC27A3 or FABP2 or FABP1 or FABP7 or FABP5 or SLC27A4 or FABP6 or FABP4 or FABP12 or FABP9 | - Closed in the default model.
MAR06019 | butyrate [cytosol] + pyruvate [extracellular] → butyrate [extracellular] + pyruvate [cytosol] | several | - | SLC16A8 or SLC16A6 or SLC16A7 or SLC16A3 or SLC16A1 or SLC16A4 or SLC16A5 | 12739169 Closed in the default model.
MAR06012 | 2-hydroxybutyrate [cytosol] + butyrate [extracellular] → 2-hydroxybutyrate [extracellular] + butyrate [cytosol] | several | - | SLC16A8 or SLC16A6 or SLC16A7 or SLC16A3 or SLC16A1 or SLC16A4 or SLC16A5 | 12739169 Closed in the default model.
MAR06043 | butyrate [cytosol] + propanoate [extracellular] → butyrate [extracellular] + propanoate [cytosol] | several | - | SLC16A8 or SLC16A6 or SLC16A7 or SLC16A3 or SLC16A1 or SLC16A4 or SLC16A5 | 12739169 Closed in the default model.
MAR06034 | acetate [cytosol] + butyrate [extracellular] → acetate [extracellular] + butyrate [cytosol] | several | - | SLC16A8 or SLC16A6 or SLC16A7 or SLC16A3 or SLC16A1 or SLC16A4 or SLC16A5 | 12739169 Closed in the default model.
MAR06033 | acetate [extracellular] + L-lactate [cytosol] → acetate [cytosol] + L-lactate [extracellular] | several | - | SLC16A8 or SLC16A6 or SLC16A7 or SLC16A3 or SLC16A1 or SLC16A4 or SLC16A5 | 12739169 Closed in the default model.
MAR06032 | acetate [cytosol] + propanoate [extracellular] → acetate [extracellular] + propanoate [cytosol] | several | - | SLC16A8 or SLC16A6 or SLC16A7 or SLC16A3 or SLC16A1 or SLC16A4 or SLC16A5 | 12739169 Closed in the default model.
MAR06036 | (R)-3-hydroxybutanoate [cytosol] + acetate [extracellular] → (R)-3-hydroxybutanoate [extracellular] + acetate [cytosol] | several | - | SLC16A8 or SLC16A6 or SLC16A7 or SLC16A3 or SLC16A1 or SLC16A4 or SLC16A5 | 12739169 Closed in the default model.
MAR06035 | acetate [cytosol] + retinoate [extracellular] → acetate [extracellular] + retinoate [cytosol] | several | - | SLC16A8 or SLC16A6 or SLC16A7 or SLC16A3 or SLC16A1 or SLC16A4 or SLC16A5 | 12739169 Closed in the default model.
MAR05292 | acetate [cytosol] → acetate [mitochondria] | several | - | SLC16A12 or SLC16A9 or SLC16A13 | 11004451, 911815 Closed in the default model.
Acetate Mitochondrial Transport via Proton Symport | acetate [cytosol] + H+ [cytosol] ⇌ acetate [mitochondria] + H+ [mitochondria] | several | 2.1.1.4 | - | 10198029, 15755952
MAR08496 | acetate [cytosol] → acetate [Golgi apparatus] | several | - | SLC16A12 or SLC16A9 or SLC16A13 | - Closed in the default model.
MAR06017 | propanoate [cytosol] + pyruvate [extracellular] → propanoate [extracellular] + pyruvate [cytosol] | several | - | SLC16A8 or SLC16A6 or SLC16A7 or SLC16A3 or SLC16A1 or SLC16A4 or SLC16A5 | 12739169 Closed in the default model.
MAR06010 | 2-hydroxybutyrate [cytosol] + propanoate [extracellular] → 2-hydroxybutyrate [extracellular] + propanoate [cytosol] | several | - | SLC16A8 or SLC16A6 or SLC16A7 or SLC16A3 or SLC16A1 or SLC16A4 or SLC16A5 | 12739169 Closed in the default model.
MAR06044 | propanoate [cytosol] + retinoate [extracellular] → propanoate [extracellular] + retinoate [cytosol] | several | - | SLC16A8 or SLC16A6 or SLC16A7 or SLC16A3 or SLC16A1 or SLC16A4 or SLC16A5 | 12739169 Closed in the default model.
MAR06042 | L-lactate [cytosol] + propanoate [extracellular] → L-lactate [extracellular] + propanoate [cytosol] | several | - | SLC16A8 or SLC16A6 or SLC16A7 or SLC16A3 or SLC16A1 or SLC16A4 or SLC16A5 | 12739169 Closed in the default model.
MAR06011 | 2-hydroxybutyrate [cytosol] + L-lactate [extracellular] → 2-hydroxybutyrate [extracellular] + L-lactate [cytosol] | several | - | SLC16A8 or SLC16A6 or SLC16A7 or SLC16A3 or SLC16A1 or SLC16A4 or SLC16A5 | 12739169 Closed in the default model.
MAR06018 | L-lactate [cytosol] + pyruvate [extracellular] → L-lactate [extracellular] + pyruvate [cytosol] | several | - | SLC16A8 or SLC16A6 or SLC16A7 or SLC16A3 or SLC16A1 or SLC16A4 or SLC16A5 | 12739169 Closed in the default model.
MAR06048 | butyrate [extracellular] + L-lactate [cytosol] ⇌ butyrate [cytosol] + L-lactate [extracellular] | several | - | SLC16A8 or SLC16A6 or SLC16A7 or SLC16A3 or SLC16A1 or SLC16A4 or SLC16A5 | 12739169
MAR06051 | butyrate [cytosol] + retinoate [extracellular] → butyrate [extracellular] + retinoate [cytosol] | several | - | SLC16A8 or SLC16A6 or SLC16A7 or SLC16A3 or SLC16A1 or SLC16A4 or SLC16A5 | 12739169 Closed in the default model.
MAR06046 | acetoacetate [cytosol] + butyrate [extracellular] → acetoacetate [extracellular] + butyrate [cytosol] | several | - | SLC16A8 or SLC16A6 or SLC16A7 or SLC16A3 or SLC16A1 or SLC16A4 or SLC16A5 | 12739169 Closed in the default model.
Butyrate Mitochondrial Transport via Proton Symport, Reversible | butyrate [cytosol] + H+ [cytosol] → H+ [mitochondria] + butyrate [mitochondria] | several | - | SLC16A1 | - Closed in the default model.
Butyrate Transport via Proton Symport, Reversible | butyrate [extracellular] + H+ [extracellular] ⇌ butyrate [cytosol] + H+ [cytosol] | several | - | SLC16A1 | 10510291, 11827462, 12739169, 7835905, 8476015, 9508842, 9649795, 9824713
MAR06052 | (R)-3-hydroxybutanoate [cytosol] + butyrate [extracellular] → (R)-3-hydroxybutanoate [extracellular] + butyrate [cytosol] | several | - | SLC16A8 or SLC16A6 or SLC16A7 or SLC16A3 or SLC16A1 or SLC16A4 or SLC16A5 | 12739169 Closed in the default model.
Butyrate Transport by Smct1 | butyrate [extracellular] + Na+ [extracellular] → butyrate [cytosol] + Na+ [cytosol] | several | - | SLC5A8 | - Closed in the default model.
MAR06050 | (R)-3-hydroxybutanoate [cytosol] + L-lactate [extracellular] → (R)-3-hydroxybutanoate [extracellular] + L-lactate [cytosol] | several | - | SLC16A8 or SLC16A6 or SLC16A7 or SLC16A3 or SLC16A1 or SLC16A4 or SLC16A5 | 12739169 Closed in the default model.
MAR09622 | L-lactate [cytosol] + urate [extracellular] → L-lactate [extracellular] + urate [cytosol] | several | - | SLC22A12 | - Closed in the default model.
MAR08515 | L-lactate [extracellular] + Na+ [extracellular] → L-lactate [cytosol] + Na+ [cytosol] | several | - | SLC5A8 | - Closed in the default model.
MAR05411 | H+ [cytosol] + L-lactate [cytosol] → H+ [mitochondria] + L-lactate [mitochondria] | several | - | SLC16A1 | 12811560, 18305372 Closed in the default model.
MAR03007 | H+ [cytosol] + L-lactate [cytosol] ⇌ H+ [peroxisome] + L-lactate [peroxisome] | several | - | SLC16A1 | 12739169, 18305372
Lactate Transport | L-lactate [peroxisome] → L-lactate [cytosol] | several | - | - | 17173541
Transport of L-Lactate via Diffusion, Mitochondrial | L-lactate [cytosol] → L-lactate [mitochondria] | several | 2.3.1.21 | AQP9 | 12096044, 16126913, 9733774 Closed in the default model.
Transport of 15-Keto-Prostaglandin F2A, Lactate Antiport | L-lactate [extracellular] + 15-Keto-Prostaglandin F2A [cytosol] ⇌ L-lactate [cytosol] + 15-Keto-Prostaglandin F2A [extracellular] | several | 3.1.1.4 | - | 11997326
Transport of Prostaglandin A2, Lactate Antiport | L-lactate [extracellular] + prostaglandin A2 [cytosol] ⇌ L-lactate [cytosol] + prostaglandin A2 [extracellular] | several | - | - | 11997326
Transport of Prostaglandin J2, Lactate Antiport | L-lactate [extracellular] + prostaglandin J2 [cytosol] ⇌ L-lactate [cytosol] + prostaglandin J2 [extracellular] | several | - | - | 11997326
Transport of Prostaglandin E3, Lactate Antiport | L-lactate [extracellular] + prostaglandin E3 [cytosol] ⇌ L-lactate [cytosol] + prostaglandin E3 [extracellular] | several | - | - | 11997326
Transport of 6-Oxo-Prostaglandin F1Alpha, Lactate Antiport | 6-oxo-prostaglandin F1alpha [cytosol] + L-lactate [extracellular] ⇌ L-lactate [cytosol] + 6-oxo-prostaglandin F1alpha [extracellular] | several | - | - | 11997326
Transport of 15-Deoxy-Pgd2, Antiport with Lactate | 15-deoxy-PGD2 [cytosol] + L-lactate [extracellular] ⇌ L-lactate [cytosol] + 15-deoxy-PGD2 [extracellular] | several | - | - | 11997326
MAR06193 | glutathionyl-leukotriene C4 [cytosol] + HCO3- [cytosol] + prostaglandin E3 [extracellular] → glutathionyl-leukotriene C4 [extracellular] + HCO3- [extracellular] + prostaglandin E3 [cytosol] | several | - | SLCO1B1 | 14579113, 11076396 Closed in the default model.
MAR06269 | prostaglandin E3 [cytosol] → prostaglandin E3 [extracellular] | several | - | - | 12883891, 12856180, 11023036, 1554704, 18021224, 4553030, 793184, 8725559, 8781017, 12739169 Closed in the default model.
MAR06194 | HCO3- [cytosol] + prostaglandin E3 [extracellular] + S-glutathionyl-2-4-dinitrobenzene [cytosol] → HCO3- [extracellular] + prostaglandin E3 [cytosol] + S-glutathionyl-2-4-dinitrobenzene [extracellular] | several | - | SLCO1B1 | 14579113, 11076396 Closed in the default model.
Transport of Prostaglandin E3, Intracellular | prostaglandin E3 [nucleus] ⇌ prostaglandin E3 [cytosol] | several | - | - | -
MAR06195 | HCO3- [cytosol] + prostaglandin E3 [extracellular] + S-glutathionyl-ethacrynic acid [cytosol] → HCO3- [extracellular] + prostaglandin E3 [cytosol] + S-glutathionyl-ethacrynic acid [extracellular] | several | - | SLCO1B1 | 14579113, 11076396 Closed in the default model.
MAR06234 | GSH [cytosol] + HCO3- [cytosol] + prostaglandin E3 [extracellular] → GSH [extracellular] + HCO3- [extracellular] + prostaglandin E3 [cytosol] | several | - | SLCO2A1 | 11076394, 11076396, 14579113 Closed in the default model.
MAR06166 | glutathionyl-leukotriene C4 [cytosol] + HCO3- [cytosol] + prostaglandin A2 [extracellular] → glutathionyl-leukotriene C4 [extracellular] + HCO3- [extracellular] + prostaglandin A2 [cytosol] | several | - | SLCO1B1 | 14579113, 11076396 Closed in the default model.
MAR06260 | prostaglandin A2 [cytosol] → prostaglandin A2 [extracellular] | several | - | - | 12883891, 12856180, 11023036, 1554704, 18021224, 4553030, 793184, 8725559, 8781017, 12739169 Closed in the default model.
MAR06167 | HCO3- [cytosol] + prostaglandin A2 [extracellular] + S-glutathionyl-2-4-dinitrobenzene [cytosol] → HCO3- [extracellular] + prostaglandin A2 [cytosol] + S-glutathionyl-2-4-dinitrobenzene [extracellular] | several | - | SLCO1B1 | 14579113, 11076396 Closed in the default model.
MAR06168 | HCO3- [cytosol] + prostaglandin A2 [extracellular] + S-glutathionyl-ethacrynic acid [cytosol] → HCO3- [extracellular] + prostaglandin A2 [cytosol] + S-glutathionyl-ethacrynic acid [extracellular] | several | - | SLCO1B1 | 14579113, 11076396 Closed in the default model.
MAR06225 | GSH [cytosol] + HCO3- [cytosol] + prostaglandin A2 [extracellular] → GSH [extracellular] + HCO3- [extracellular] + prostaglandin A2 [cytosol] | several | - | SLCO2A1 | 11076394, 11076396, 14579113 Closed in the default model.
MAR05446 | ATP [cytosol] + H2O [cytosol] + urate [cytosol] → ADP [cytosol] + H+ [cytosol] + Pi [cytosol] + urate [extracellular] | several | - | ABCC4 | 16586096
MAR09198 | urate [extracellular] → urate [cytosol] | several | - | SLC2A9 | - Closed in the default model.
Propionate Transport, Diffusion | propanoate [cytosol] → propanoate [mitochondria] | several | - | - | 8135845 Closed in the default model.
MAR06045 | (R)-3-hydroxybutanoate [cytosol] + propanoate [extracellular] → (R)-3-hydroxybutanoate [extracellular] + propanoate [cytosol] | several | - | SLC16A8 or SLC16A6 or SLC16A7 or SLC16A3 or SLC16A1 or SLC16A4 or SLC16A5 | 12739169 Closed in the default model.
Propionate Transport, Diffusion | propanoate [extracellular] → propanoate [cytosol] | several | - | - | 8135845 Closed in the default model.
Propionate Transport by Smct1 | Na+ [extracellular] + propanoate [extracellular] → Na+ [cytosol] + propanoate [cytosol] | several | - | SLC5A8 | - Closed in the default model.
MAR08670 | 2 chloride [extracellular] + formate [cytosol] → 2 chloride [cytosol] + formate [extracellular] | several | - | SLC26A6 | - Closed in the default model.
MAR06041 | (R)-3-hydroxybutanoate [cytosol] + formate [extracellular] → (R)-3-hydroxybutanoate [extracellular] + formate [cytosol] | several | - | SLC16A8 or SLC16A6 or SLC16A7 or SLC16A3 or SLC16A1 or SLC16A4 or SLC16A5 | 12739169 Closed in the default model.
MAR04944 | formate [cytosol] ⇌ formate [mitochondria] | several | - | SLC19A1 | 11300510, 16171773, 18288723, 3768436, 911815
MAR08871 | formate [cytosol] ⇌ formate [nucleus] | several | - | - | -
MAR04942 | formate [cytosol] → formate [endoplasmic reticulum] | several | - | SLC19A1 | 11300510, 16171773, 18288723, 3768436, 911815 Closed in the default model.
MAR06532 | 2 chloride [extracellular] + HCO3- [cytosol] → 2 chloride [cytosol] + HCO3- [extracellular] | several | - | SLC4A8 or SLC4A10 or SLC26A6 | - Closed in the default model.
MAR06534 | chloride [extracellular] + 2 HCO3- [cytosol] → chloride [cytosol] + 2 HCO3- [extracellular] | several | - | SLC26A8 or SLC26A7 or SLC26A2 or SLC26A9 | - Closed in the default model.
MAR08671 | chloride [extracellular] + 2 iodide [cytosol] → chloride [cytosol] + 2 iodide [extracellular] | several | - | SLC26A4 | - Closed in the default model.
MAR06989 | iodide [extracellular] + Na+ [extracellular] → iodide [cytosol] + Na+ [cytosol] | several | - | SLC5A5 | -
MAR07739 | iodide [cytosol] → iodide [extracellular] | several | - | SLC5A8 | - Closed in the default model.
MAR08924 | iodide [extracellular] + 2 Na+ [extracellular] → iodide [cytosol] + 2 Na+ [cytosol] | several | - | SLC5A5 | - Closed in the default model.
MAR06990 | iodide [cytosol] → iodide [endoplasmic reticulum] | several | - | - | - Closed in the default model.
MAR09591 | alanine [extracellular] + chloride [extracellular] + 2 Na+ [extracellular] → alanine [cytosol] + chloride [cytosol] + 2 Na+ [cytosol] | several | - | SLC6A9 or SLC6A14 | - Closed in the default model.
MAR05458 | alanine [cytosol] + glycine [extracellular] ⇌ alanine [extracellular] + glycine [cytosol] | several | - | SLC7A5 or SLC7A10 or SLC3A2 | 14770309, 14770310
MAR05077 | alanine [extracellular] → alanine [cytosol] | several | - | (SLC7A8 and SLC3A2) or SLC7A2 or SLC7A5 or SLC36A1 or SLC7A10 or SLC7A1 or SLC43A1 or SLC7A7 or SLC7A3 or SLC43A2 | 12930836, 16288981, 911815, 10049700, 10574970, 11389679, 11557028, 11564694, 12824232, 14574404 Closed in the default model.
MAR05473 | alanine [cytosol] + glutamine [extracellular] ⇌ alanine [extracellular] + glutamine [cytosol] | several | - | SLC7A5 or SLC7A10 or SLC3A2 | 14770309, 14770310
MAR05305 | alanine [extracellular] + Na+ [extracellular] → alanine [cytosol] + Na+ [cytosol] | several | - | SLC7A2 or SLC6A15 or SLC1A5 or SLC38A1 or SLC1A4 or SLC38A2 or SLC38A4 or SLC7A1 or SLC7A3 or SLC6A19 or SLC6A14 | 12845534, 10823827, 11452978, 15632147 Closed in the default model.
MAR05474 | alanine [cytosol] + serine [extracellular] ⇌ alanine [extracellular] + serine [cytosol] | several | - | SLC7A5 | 14770309, 14770310
MAR05307 | alanine [extracellular] + H+ [cytosol] + 2 Na+ [extracellular] → alanine [cytosol] + H+ [extracellular] + 2 Na+ [cytosol] | several | - | SLC38A5 or SLC38A3 | - Closed in the default model.
MAR05475 | alanine [cytosol] + methionine [extracellular] ⇌ alanine [extracellular] + methionine [cytosol] | several | - | SLC7A5 | 14770309, 14770310
MAR05476 | alanine [cytosol] + tryptophan [extracellular] ⇌ alanine [extracellular] + tryptophan [cytosol] | several | - | SLC7A5 | 14770309, 14770310
MAR05477 | alanine [cytosol] + phenylalanine [extracellular] ⇌ alanine [extracellular] + phenylalanine [cytosol] | several | - | SLC7A5 | 14770309, 14770310
MAR05478 | alanine [cytosol] + tyrosine [extracellular] ⇌ alanine [extracellular] + tyrosine [cytosol] | several | - | SLC7A5 | 14770309, 14770310
MAR05479 | alanine [cytosol] + cysteine [extracellular] ⇌ alanine [extracellular] + cysteine [cytosol] | several | - | SLC7A5 | 14770309, 14770310
MAR05480 | alanine [cytosol] + leucine [extracellular] ⇌ alanine [extracellular] + leucine [cytosol] | several | - | SLC7A5 | 14770309, 14770310
MAR05481 | alanine [cytosol] + proline [extracellular] ⇌ alanine [extracellular] + proline [cytosol] | several | - | SLC7A5 | 14770309, 14770310
MAR05482 | alanine [cytosol] + asparagine [extracellular] ⇌ alanine [extracellular] + asparagine [cytosol] | several | - | SLC7A5 | 14770309, 14770310
MAR05483 | alanine [cytosol] + valine [extracellular] ⇌ alanine [extracellular] + valine [cytosol] | several | - | SLC7A5 | 14770309, 14770310
MAR05484 | alanine [cytosol] + threonine [extracellular] ⇌ alanine [extracellular] + threonine [cytosol] | several | - | SLC7A5 | 14770309, 14770310
MAR05485 | alanine [cytosol] + homoserine [extracellular] ⇌ alanine [extracellular] + homoserine [cytosol] | several | - | SLC7A5 | 14770309, 14770310
MAR05486 | alanine [cytosol] + isoleucine [extracellular] ⇌ alanine [extracellular] + isoleucine [cytosol] | several | - | SLC7A5 | 14770309, 14770310
MAR05602 | alanine [extracellular] + glycine [cytosol] + Na+ [extracellular] → alanine [cytosol] + glycine [extracellular] + Na+ [cytosol] | several | - | SLC7A6 or SLC7A5 | 14770309, 14770310
MAR05587 | alanine [cytosol] + glycine [extracellular] + Na+ [extracellular] → alanine [extracellular] + glycine [cytosol] + Na+ [cytosol] | several | - | SLC7A6 or SLC7A5 | 14770309, 14770310
MAR05603 | alanine [extracellular] + glutamine [cytosol] + Na+ [extracellular] → alanine [cytosol] + glutamine [extracellular] + Na+ [cytosol] | several | - | SLC7A6 or SLC1A5 | 14770309, 14770310
MAR05618 | alanine [cytosol] + glutamine [extracellular] + Na+ [extracellular] → alanine [extracellular] + glutamine [cytosol] + Na+ [cytosol] | several | - | SLC7A6 or SLC1A5 | 14770309, 14770310
MAR05604 | alanine [extracellular] + Na+ [extracellular] + serine [cytosol] → alanine [cytosol] + Na+ [cytosol] + serine [extracellular] | several | - | SLC7A6 or SLC1A5 or SLC1A4 | 14770309, 14770310
MAR05633 | alanine [cytosol] + Na+ [extracellular] + serine [extracellular] → alanine [extracellular] + Na+ [cytosol] + serine [cytosol] | several | - | SLC7A6 or SLC1A5 or SLC1A4 | 14770309, 14770310
MAR05605 | alanine [extracellular] + methionine [cytosol] + Na+ [extracellular] → alanine [cytosol] + methionine [extracellular] + Na+ [cytosol] | several | - | SLC7A6 or SLC7A5 | 14770309, 14770310
MAR05648 | alanine [cytosol] + methionine [extracellular] + Na+ [extracellular] → alanine [extracellular] + methionine [cytosol] + Na+ [cytosol] | several | - | SLC7A6 or SLC7A5 | 14770309, 14770310
MAR05606 | alanine [extracellular] + Na+ [extracellular] + tryptophan [cytosol] → alanine [cytosol] + Na+ [cytosol] + tryptophan [extracellular] | several | - | SLC7A6 or SLC7A5 | 14770309, 14770310
MAR05663 | alanine [cytosol] + Na+ [extracellular] + tryptophan [extracellular] → alanine [extracellular] + Na+ [cytosol] + tryptophan [cytosol] | several | - | SLC7A6 or SLC7A5 | 14770309, 14770310
MAR05607 | alanine [extracellular] + Na+ [extracellular] + phenylalanine [cytosol] → alanine [cytosol] + Na+ [cytosol] + phenylalanine [extracellular] | several | - | SLC7A6 or SLC7A5 | 14770309, 14770310
MAR05678 | alanine [cytosol] + Na+ [extracellular] + phenylalanine [extracellular] → alanine [extracellular] + Na+ [cytosol] + phenylalanine [cytosol] | several | - | SLC7A6 | 14770309, 14770310
MAR05608 | alanine [extracellular] + Na+ [extracellular] + tyrosine [cytosol] → alanine [cytosol] + Na+ [cytosol] + tyrosine [extracellular] | several | - | SLC7A6 or SLC7A5 | 14770309, 14770310
MAR05693 | alanine [cytosol] + Na+ [extracellular] + tyrosine [extracellular] → alanine [extracellular] + Na+ [cytosol] + tyrosine [cytosol] | several | - | SLC7A6 | 14770309, 14770310
MAR05609 | alanine [extracellular] + cysteine [cytosol] + Na+ [extracellular] → alanine [cytosol] + cysteine [extracellular] + Na+ [cytosol] | several | - | SLC7A6 or SLC1A5 or SLC1A4 | 14770309, 14770310
MAR05708 | alanine [cytosol] + cysteine [extracellular] + Na+ [extracellular] → alanine [extracellular] + cysteine [cytosol] + Na+ [cytosol] | several | - | SLC7A6 or SLC1A5 or SLC1A4 | 14770309, 14770310
MAR05610 | alanine [extracellular] + leucine [cytosol] + Na+ [extracellular] → alanine [cytosol] + leucine [extracellular] + Na+ [cytosol] | several | - | SLC7A6 or SLC7A5 | 14770309, 14770310
MAR05723 | alanine [cytosol] + leucine [extracellular] + Na+ [extracellular] → alanine [extracellular] + leucine [cytosol] + Na+ [cytosol] | several | - | SLC7A6 | 14770309, 14770310
MAR05611 | alanine [extracellular] + Na+ [extracellular] + proline [cytosol] → alanine [cytosol] + Na+ [cytosol] + proline [extracellular] | several | - | SLC7A6 or SLC7A5 | 14770309, 14770310
MAR05738 | alanine [cytosol] + Na+ [extracellular] + proline [extracellular] → alanine [extracellular] + Na+ [cytosol] + proline [cytosol] | several | - | SLC7A6 | 14770309, 14770310
MAR05612 | alanine [extracellular] + asparagine [cytosol] + Na+ [extracellular] → alanine [cytosol] + asparagine [extracellular] + Na+ [cytosol] | several | - | SLC7A6 or SLC1A5 | 14770309, 14770310
MAR05753 | alanine [cytosol] + asparagine [extracellular] + Na+ [extracellular] → alanine [extracellular] + asparagine [cytosol] + Na+ [cytosol] | several | - | SLC7A6 or SLC1A5 | 14770309, 14770310
MAR05613 | alanine [extracellular] + Na+ [extracellular] + valine [cytosol] → alanine [cytosol] + Na+ [cytosol] + valine [extracellular] | several | - | SLC7A6 or SLC7A5 | 14770309, 14770310
MAR05768 | alanine [cytosol] + Na+ [extracellular] + valine [extracellular] → alanine [extracellular] + Na+ [cytosol] + valine [cytosol] | several | - | SLC7A6 | 14770309, 14770310
MAR05614 | alanine [extracellular] + Na+ [extracellular] + threonine [cytosol] → alanine [cytosol] + Na+ [cytosol] + threonine [extracellular] | several | - | SLC7A6 or SLC1A5 or SLC1A4 | 14770309, 14770310
MAR05783 | alanine [cytosol] + Na+ [extracellular] + threonine [extracellular] → alanine [extracellular] + Na+ [cytosol] + threonine [cytosol] | several | - | SLC7A6 or SLC1A5 or SLC1A4 | 14770309, 14770310
MAR05615 | alanine [extracellular] + homoserine [cytosol] + Na+ [extracellular] → alanine [cytosol] + homoserine [extracellular] + Na+ [cytosol] | several | - | SLC7A6 or SLC7A5 | 14770309, 14770310
MAR05798 | alanine [cytosol] + homoserine [extracellular] + Na+ [extracellular] → alanine [extracellular] + homoserine [cytosol] + Na+ [cytosol] | several | - | SLC7A6 | 14770309, 14770310
MAR05616 | alanine [extracellular] + isoleucine [cytosol] + Na+ [extracellular] → alanine [cytosol] + isoleucine [extracellular] + Na+ [cytosol] | several | - | SLC7A6 or SLC7A5 | 14770309, 14770310
MAR05813 | alanine [cytosol] + isoleucine [extracellular] + Na+ [extracellular] → alanine [extracellular] + isoleucine [cytosol] + Na+ [cytosol] | several | - | SLC7A6 | 14770309, 14770310
MAR05832 | alanine [extracellular] + lysine [cytosol] + Na+ [extracellular] → alanine [cytosol] + lysine [extracellular] + Na+ [cytosol] | several | - | SLC7A6 | 14770309, 14770310
MAR05908 | alanine [cytosol] + lysine [extracellular] → alanine [extracellular] + lysine [cytosol] | several | - | SLC7A9 and SLC7A6 and SLC3A1 | 14770309, 14770310
MAR05833 | alanine [extracellular] + arginine [cytosol] + Na+ [extracellular] → alanine [cytosol] + arginine [extracellular] + Na+ [cytosol] | several | - | SLC7A6 | 14770309, 14770310
MAR05924 | alanine [cytosol] + arginine [extracellular] → alanine [extracellular] + arginine [cytosol] | several | - | SLC7A9 and SLC7A6 and SLC3A1 | 14770309, 14770310
MAR05834 | alanine [extracellular] + Na+ [extracellular] + ornithine [cytosol] → alanine [cytosol] + Na+ [cytosol] + ornithine [extracellular] | several | - | SLC7A6 | 14770309, 14770310
MAR05940 | alanine [cytosol] + ornithine [extracellular] → alanine [extracellular] + ornithine [cytosol] | several | - | SLC7A9 and SLC7A6 and SLC3A1 | 14770309, 14770310
MAR05835 | alanine [extracellular] + histidine [cytosol] + Na+ [extracellular] → alanine [cytosol] + histidine [extracellular] + Na+ [cytosol] | several | - | SLC7A6 | 14770309, 14770310
MAR05956 | alanine [cytosol] + histidine [extracellular] → alanine [extracellular] + histidine [cytosol] | several | - | SLC7A9 and SLC7A6 and SLC3A1 | 14770309, 14770310
MAR05836 | alanine [extracellular] + citrulline [cytosol] + Na+ [extracellular] → alanine [cytosol] + citrulline [extracellular] + Na+ [cytosol] | several | - | SLC7A6 | 14770309, 14770310
MAR05972 | alanine [cytosol] + citrulline [extracellular] → alanine [extracellular] + citrulline [cytosol] | several | - | SLC7A9 and SLC7A6 and SLC3A1 | 14770309, 14770310
MAR06372 | alanine [extracellular] + H+ [extracellular] → alanine [cytosol] + H+ [cytosol] | several | - | SLC36A1 or SLC36A4 or SLC36A3 or SLC36A2 | 12748860 Closed in the default model.
MAR05113 | alanine [cytosol] → alanine [mitochondria] | several | - | SFXN1 | 30442778 Closed in the default model.
MAR04790 | alanine [cytosol] → alanine [peroxisome] | several | - | - | - Closed in the default model.
L-Alanine Reversible Transport via Proton Symport, Lysosomal | alanine [lysosome] + H+ [lysosome] ⇌ alanine [cytosol] + H+ [cytosol] | several | - | SLC36A1 | 11390972, 11959859
Transport of L-Cystine in Exchange of L-Alanine by B0, +At Transporter | alanine [cytosol] + cystine [extracellular] → alanine [extracellular] + cystine [cytosol] | several | - | SLC7A9 and SLC3A1 | 10958334, 19184091, 18195088, 11546643 Closed in the default model.
MAR09605 | alanine [extracellular] + H+ [cytosol] + Na+ [extracellular] → alanine [cytosol] + H+ [extracellular] + Na+ [cytosol] | several | - | SLC38A5 | - Closed in the default model.
Transport of Alanine by Y+Lat1 Or Y+Lat2 with Symporter of H | alanine [extracellular] + arginine [cytosol] + H+ [extracellular] → alanine [cytosol] + arginine [extracellular] + H+ [cytosol] | several | - | (SLC7A6 and SLC3A2) or (SLC7A7 and SLC3A2) | 11546643, 18195088